TBepi3256 (celawson87/reverseEcology): Phenylalanine, tyrosine and tryptophan biosynthesis
Organism: an organism or community that the file does not name
13 reactions and 13 genes.
The model file names no subsystems; reactions are grouped by the subsystem or pathway that their identifiers have in BiGG, VMH, KEGG or MetaCyc, so a group may be only a fragment of its pathway.

1. Phosphoenolpyruvate:D-erythrose-4-phosphate (rxn01332_c), EC 2.5.1.54, 4.1.2.15
   H2O + Phosphoenolpyruvate + D-Erythrose4-phosphate => Phosphate + H+ + DAHP  (cytosol)
   Genes: unknown genes and TBepi3256_CDS_1284

2. 3-Dehydroquinate hydro-lyase (rxn02213_c), EC 4.2.1.10
   5-Dehydroquinate => H2O + 3-Dehydroshikimate  (cytosol)
   Genes: TBepi3256_CDS_675

3. Shikimate:NADP+ 5-oxidoreductase (rxn01740_c), EC 1.1.1.25, 1.1.1.282
   NADP + Shikimate <=> NADPH + H+ + 3-Dehydroshikimate  (cytosol)
   Genes: TBepi3256_CDS_1403

4. Phosphoenolpyruvate:3-phosphoshikimate (rxn02476_c), EC 2.5.1.19
   Phosphoenolpyruvate + 3-phosphoshikimate <=> Phosphate + H+ + 5-O--1-Carboxyvinyl-3-phosphoshikimate  (cytosol)
   Genes: TBepi3256_CDS_1531

5. 5-O-(1-Carboxyvinyl)-3-phosphoshikimate phosphate-lyase (rxn01255_c), EC 4.2.3.5
   5-O--1-Carboxyvinyl-3-phosphoshikimate => Phosphate + H+ + Chorismate  (cytosol)
   Genes: TBepi3256_CDS_1197

6. Chorismate pyruvate-lyase (amino-accepting) (rxn00726_c), EC 4.1.3.27
   NH3 + Chorismate => H2O + Pyruvate + H+ + Anthranilate  (cytosol)
   Genes: TBepi3256_CDS_913 and TBepi3256_CDS_1573

7. Chorismate pyruvate-lyase (amino-accepting) (rxn00727_c), EC 4.1.3.27
   L-Glutamine + Chorismate => Pyruvate + L-Glutamate + H+ + Anthranilate  (cytosol)
   Genes: TBepi3256_CDS_913 and TBepi3256_CDS_1573

8. Chorismate pyruvatemutase (rxn01256_c), EC 5.4.99.5
   Chorismate => Prephenate  (cytosol)
   Genes: TBepi3256_CDS_1533

9. Prephenate hydro-lyase (decarboxylating) (rxn01000_c), EC 4.2.1.51, 4.2.1.91
   H+ + Prephenate => H2O + CO2 + Phenylpyruvate  (cytosol)
   Genes: TBepi3256_CDS_738

10. N-(5-Phospho-beta-D-ribosyl)anthranilate ketol-isomerase (rxn02508_c), EC 5.3.1.24
   N-5-phosphoribosyl-anthranilate <=> 1-(2-carboxyphenylamino)-1-deoxyribulose 5-phosphate  (cytosol)
   Genes: TBepi3256_CDS_1576

11. 1-(2-Carboxyphenylamino)-1-deoxy-D-ribulose-5-phosphate (rxn02507_c), EC 4.1.1.48
   H+ + 1-(2-carboxyphenylamino)-1-deoxyribulose 5-phosphate => H2O + CO2 + Indoleglycerol phosphate  (cytosol)
   Genes: TBepi3256_CDS_1575

12. (1S,2R)-1-C-(indol-3-yl)glycerol 3-phosphate (rxn01682_c), EC 4.1.2.8, 4.2.1.20
   Indoleglycerol phosphate <=> Glyceraldehyde3-phosphate + indol  (cytosol)
   Genes: TBepi3256_CDS_1578 and TBepi3256_CDS_1577

13. L-Serine hydro-lyase (adding indoleglycerol-phosphate) (rxn00474_c), EC 4.2.1.122, 4.2.1.20
   L-Serine + indol => H2O + L-Tryptophan  (cytosol)
   Genes: TBepi3256_CDS_1578 and TBepi3256_CDS_1577